Peptidoglycan biosynthesis in Escherichia coli O103:H2 (strain 12009 / EHEC)
Subsystem of Path2Models BMID000000141519, a genome-scale metabolic model of Escherichia coli O103:H2 (strain 12009 / EHEC). It holds 14 reactions and 25 genes.
The model assigns no subsystems; reactions are grouped by the KEGG pathway of their KEGG reaction, so a group may be only a fragment of its pathway. Arrows are two-way because the pipeline did not curate directions.

1. UDP-N-acetylmuramoyl-L-alanyl-D-glutamyl-meso-2,6-diaminoheptanedioate:D-alanyl-D-alanine ligase(ADP-forming), EC 6.3.2.10, 6.3.2.15
   H(+) + UDP-N-acetylmuramoyl-L-alanyl-D-glutamyl-6-carboxy-L-lysyl-D-alanyl-D-alanine + ADP + phosphate ⇌ UDP-N-acetylmuramoyl-L-alanyl-D-gamma-glutamyl-meso-2,6-diaminoheptanedioate(4-) + ATP + D-alanyl-D-alanine  (intracellular)
   Genes: ECO103_0088 or MetaCyc_GJA9_89_MONOMER

2. D-alanine:D-alanine ligase (ADP-forming), EC 6.3.2.4
   H(+) + D-alanyl-D-alanine + ADP + phosphate ⇌ 2 D-alanine zwitterion + ATP  (intracellular)
   Genes: ECO103_0094 or ECO103_0356 or MetaCyc_GJA9_95_MONOMER or MetaCyc_GJA9_366_MONOMER

3. UDP-N-acetylmuramoyl-L-alanyl-D-glutamyl-L-lysine:alanyl-D-alanine ligase (ADP-forming), EC 6.3.2.10
   H(+) + ADP + UDP-N-acetyl-alpha-D-muramoyl-L-alanyl-gamma-D-glutamyl-L-lysyl-D-alanyl-D-alanine + phosphate ⇌ ATP + D-alanyl-D-alanine + UDP-N-acetylmuramoyl-L-alanyl-D-gamma-glutamyl-L-lysine(3-)  (intracellular)
   Genes: ECO103_0088

4. UDP-N-acetylmuramoyl-L-alanyl-D-glutamate:(L)-meso-2,6-diaminoheptanedioate gamma-ligase (ADP-forming), EC 6.3.2.13
   H(+) + UDP-N-acetylmuramoyl-L-alanyl-D-gamma-glutamyl-meso-2,6-diaminoheptanedioate(4-) + ADP + phosphate ⇌ ATP + meso-2,6-diaminopimelic acid dizwitterion + UDP-N-acetylmuramoyl-L-alanyl-D-glutamate(4-)  (intracellular)
   Genes: ECO103_0087 or MetaCyc_GJA9_88_MONOMER

5. UDP-N-acetylmuramoyl-L-alanine:D-glutamate ligase(ADP-forming), EC 6.3.2.9
   H(+) + ADP + phosphate + UDP-N-acetylmuramoyl-L-alanyl-D-glutamate(4-) ⇌ UDP-N-acetylmuramoyl-L-alaninate(3-) + ATP + D-glutamate  (intracellular)
   Genes: ECO103_0090 or MetaCyc_GJA9_91_MONOMER

6. UDP-N-acetylmuramate:L-alanine ligase (ADP-forming), EC 6.3.2.8
   H(+) + UDP-N-acetylmuramoyl-L-alaninate(3-) + ADP + phosphate ⇌ ATP + L-alanine zwitterion + UDP-N-acetyl-alpha-D-muramate  (intracellular)
   Genes: ECO103_0093 or MetaCyc_GJA9_94_MONOMER

7. UDP-N-acetylmuramate:NADP+ oxidoreductase, EC 1.1.1.158
   H(+) + NADH(2-) + UDP-N-acetyl-3-O-(1-carboxylatovinyl)-alpha-D-glucosamine ⇌ UDP-N-acetyl-alpha-D-muramate + NAD(+)  (intracellular)
   Genes: ECO103_4726

8. UDP-N-acetylmuramate:NADP+ oxidoreductase, EC 1.1.1.158
   H(+) + UDP-N-acetyl-3-O-(1-carboxylatovinyl)-alpha-D-glucosamine + NADPH ⇌ NADP(+) + UDP-N-acetyl-alpha-D-muramate  (intracellular)
   Genes: ECO103_4726 or MetaCyc_GJA9_4900_MONOMER

9. undecaprenyl-diphosphate phosphohydrolase, EC 3.6.1.27
   H2O + Undecaprenyl diphosphate ⇌ H(+) + ditrans,octacis-undecaprenyl phosphate + phosphate  (intracellular)
   Genes: ECO103_3737 or MetaCyc_GJA9_914_MONOMER or MetaCyc_GJA9_1832_MONOMER or MetaCyc_GJA9_2736_MONOMER or MetaCyc_GJA9_3868_MONOMER

10. UDPMurAc(oyl-L-Ala-D-gamma-Glu-L-Lys-D-Ala-D-Ala):undecaprenyl-phosphate phospho-N-acetylmuramoyl-pentapeptide-transferase, EC 2.7.8.13
   undecaprenyldiphosphonato-N-acetylmuramoyl-L-alanyl-D-gamma-glutamyl-L-lysyl-D-alanyl-D-alanine + UMP(2-) ⇌ UDP-N-acetyl-alpha-D-muramoyl-L-alanyl-gamma-D-glutamyl-L-lysyl-D-alanyl-D-alanine + ditrans,octacis-undecaprenyl phosphate  (intracellular)
   Genes: ECO103_0089

11. UDP-N-acetylmuramoyl-L-alanyl-gamma-D-glutamyl-meso-2,6-diaminopimeloyl-D-alanyl-D-alanine:undecaprenyl-phosphate phospho-N-acetylmuramoyl-pentapeptide-transferase, EC 2.7.8.13
   UDP-N-acetylmuramoyl-L-alanyl-D-glutamyl-6-carboxy-L-lysyl-D-alanyl-D-alanine + ditrans,octacis-undecaprenyl phosphate ⇌ N-acetylmuramoyl-L-alanyl-D-glutamyl-meso-2,6-diaminopimelyl-D-alanyl-D-alanine-diphosphoundecaprenol + UMP(2-)  (intracellular)
   Genes: ECO103_0089 or MetaCyc_GJA9_90_MONOMER

12. UDP-N-acetyl-D-glucosamine:undecaprenyl-diphospho-N-acetylmuramoyl-L-alanyl-gamma-D-glutamyl-meso-2,6-diaminopimeloyl-D-alanyl-D-alanine 4-beta-N-acetylglucosaminlytransferase, EC 2.4.1.227
   H(+) + N-acetylmuramoyl-L-alanyl-D-glutamyl-meso-2,6-diaminopimelyl-D-alanyl-D-alanine-diphosphoundecaprenyl-N-acetylglucosamine + UDP ⇌ N-acetylmuramoyl-L-alanyl-D-glutamyl-meso-2,6-diaminopimelyl-D-alanyl-D-alanine-diphosphoundecaprenol + UDP-N-acetyl-alpha-D-glucosamine(2-)  (intracellular)
   Genes: ECO103_0092 or MetaCyc_GJA9_93_MONOMER

13. Phosphoenolpyruvate:UDP-N-acetyl-D-glucosamine 1-carboxyvinyl-transferase, EC 2.5.1.7
   UDP-N-acetyl-alpha-D-glucosamine(2-) + phosphoenolpyruvate ⇌ UDP-N-acetyl-3-O-(1-carboxylatovinyl)-alpha-D-glucosamine + phosphate  (intracellular)
   Genes: ECO103_3936 or MetaCyc_GJA9_4073_MONOMER

14. UDP-N-acetyl-D-glucosamine:N-acetyl-alpha-D-muramyl(oyl-L-Ala-gamma-D-Glu-L-Lys-D-Ala-D-Ala)-diphosphoundecaprenol 4-beta-N-acetylglucosaminlytransferase, EC 2.4.1.227
   H(+) + undecaprenyldiphosphonato-N-acetyl-(N-acetylglucosaminyl)muramoyl-L-alanyl-gamma-D-glutamyl-L-lysyl-D-alanyl-D-alanine + UDP ⇌ undecaprenyldiphosphonato-N-acetylmuramoyl-L-alanyl-D-gamma-glutamyl-L-lysyl-D-alanyl-D-alanine + UDP-N-acetyl-alpha-D-glucosamine(2-)  (intracellular)
   Genes: ECO103_0092